One subsystem of 166501.0 (lanl/friendlyNets), a genome-scale metabolic model of Thermobaculum terrenum: 3 reactions and 1 gene.
The model file names no subsystems; reactions are grouped by the subsystem or pathway that their identifiers have in BiGG, VMH, KEGG or MetaCyc, so a group may be only a fragment of its pathway.

reaction | equation | compartment | EC | gene rule | PMID
Geranylgeranyl-diphosphate:geranylgeranyl-diphosphate geranylgeranyltransferase | 2 Geranylgeranyl diphosphate → PPi + H+ + Prephytoene diphosphate | cytosol | 2.5.1.32, 2.5.1.99 | ACZ42950.1 | -
prephytoene diphosphate:geranylgeranyl-diphosphate geranylgeranyltransferase | Prephytoene diphosphate → 15-cis-Phytoene + PPi + H+ | cytosol | 2.5.1.32 | ACZ42950.1 | -
prephytoene diphosphate:geranylgeranyl-diphosphate geranylgeranyltransferase | Prephytoene diphosphate → Phytoene + PPi + H+ | cytosol | 2.5.1.32 | ACZ42950.1 | -

Subsystem: Carotenoid biosynthesis